# Sulfur relay system - Limosilactobacillus fermentum IFO 3956
KEGG pathway lfe04122
Organism: Limosilactobacillus fermentum IFO 3956 (Prokaryotes > Bacteria > Bacilli > Limosilactobacillus)
Derived from the reference map by orthology, which does not show that the pathway is active here.
Class: Genetic Information Processing > Folding, sorting and degradation

Interactions and regulation (reference wiring, genes placed by orthology)
* Key: -> activation, -| inhibition, => induced expression, =| repressed expression, --- binding, -+- dissociation, ..> indirect effect, -/- lost interaction, ... state change.
* LAF_1081 [moaD] --- LAF_1063 [moeB]
* LAF_1081 [moaD] -> LAF_1082 [MOCS2B]
* LAF_0785 [iscS]/LAF_0489 [iscS] -> LAF_1063 [moeB]
* LAF_0785 [iscS]/LAF_0489 [iscS] -> LAF_0490 [thiI]

Genes
* LAF_0785: cysteine desulfurase [K04487; EC 2.8.1.7]
* LAF_0489: cysteine desulfurase [K04487; EC 2.8.1.7]
* LAF_0588: tRNA (5-methylaminomethyl-2-thiouridylate)-methyltransferase [K00566; EC 2.8.1.13]
* LAF_1082: molybdenum cofactor biosynthesis protein E [K03635; EC 2.8.1.12]
* LAF_1080: molybdopterin precursor synthase MoaA [K03639; EC 4.1.99.22]
* LAF_1081: molybdenum cofactor biosynthesis protein D [K03636]
* LAF_1063: molybdopterin biosynthesis protein MoeB [K21029; EC 2.7.7.80]
* LAF_1066: molybdopterin precursor synthase MoaC [K03637; EC 4.6.1.17]
* LAF_1064: molybdopterin biosynthesis protein MoaB [K03638; EC 2.7.7.75]
* LAF_0490: thiamine biosynthesis protein ThiI [K03151; EC 2.8.1.4]
